Metabolic pathways - Papilio polytes (common Mormon) (part 6 of 9)
KEGG pathway ppot01100
Organism: Papilio polytes (common Mormon) (Eukaryotes > Animals > Insects > Lepidoptera)
Projected from a reference pathway through KEGG orthologs, so not all of it need apply to this organism.

Further reactions
Acetaldehyde <=> Acetate. Acetaldehyde + NAD+ + H2O <=> Acetate + NADH + H+ (R00710, EC 1.2.1.3). Catalysed by aldehyde dehydrogenase (NAD+): Aldh-III, 106103574, 106103769, 106103807, 106103809, Aldh, 106106425, 106106668, 106106671; aldehyde dehydrogenase family 7 member A1: Aldh7A1.
Acetyl phosphate <=> Acetate. Acetyl phosphate + H2O <=> Acetate + Orthophosphate (R00317, EC 3.6.1.7). Catalysed by acylphosphatase: 106099998, 106111579.
Pyruvate <=> Acetyl-CoA. Pyruvate + CoA + NAD+ <=> Acetyl-CoA + CO2 + NADH + H+ (R00209, EC 1.2.1.104). Catalysed by pyruvate dehydrogenase E1 component subunit alpha: 106111410, 106111417; pyruvate dehydrogenase E1 component subunit beta: Pdhb (106106218); dihydrolipoyl dehydrogenase: DLDH; pyruvate dehydrogenase E2 component (dihydrolipoyllysine-residue acetyltransferase): muc (106110913).
Pyruvate <=> L-Cysteine. L-Cysteine + H2O <=> Hydrogen sulfide + Pyruvate + Ammonia (R00782, EC 4.4.1.1, 4.4.1.13). Catalysed by kynurenine---oxoglutarate transaminase / cysteine-S-conjugate beta-lyase / glutamine---phenylpyruvate transaminase: Kyat; cystathionine gamma-lyase: Cth.
L-Cystine <=> Thiocysteine. L-Cystine + H2O <=> Pyruvate + Ammonia + Thiocysteine (R02408, EC 4.4.1.1, 4.4.1.13). Catalysed by kynurenine---oxoglutarate transaminase / cysteine-S-conjugate beta-lyase / glutamine---phenylpyruvate transaminase: Kyat; cystathionine gamma-lyase: Cth.
L-Cysteate <=> 3-Sulfopyruvate. L-Cysteate + 2-Oxoglutarate <=> 3-Sulfopyruvate + L-Glutamate (R02433, EC 2.6.1.1). Catalysed by aspartate aminotransferase, cytoplasmic: 106109929; aspartate aminotransferase, mitochondrial: Got2.
3-Sulfinylpyruvate <=> 3-Sulfino-L-alanine. 3-Sulfino-L-alanine + 2-Oxoglutarate <=> 3-Sulfinylpyruvate + L-Glutamate (R02619, EC 2.6.1.1). Catalysed by aspartate aminotransferase, cytoplasmic: 106109929; aspartate aminotransferase, mitochondrial: Got2.
3-Sulfino-L-alanine <=> L-Cysteine. L-Cysteine + Oxygen <=> 3-Sulfino-L-alanine (R00893, EC 1.13.11.20). Catalysed by cysteine dioxygenase: 106101407.
L-Cysteine + [Enzyme]-cysteine <=> [Enzyme]-S-sulfanylcysteine. [Enzyme]-cysteine + L-Cysteine <=> [Enzyme]-S-sulfanylcysteine + L-Alanine (R07460, EC 2.8.1.7). Catalysed by cysteine desulfurase: Nfs1 (106099881).
3-Sulfino-L-alanine <=> Hypotaurine. 3-Sulfino-L-alanine <=> Hypotaurine + CO2 (R02466, EC 4.1.1.15, 4.1.1.29). Catalysed by glutamate decarboxylase: Gad1; sulfinoalanine decarboxylase / aspartate 1-decarboxylase: 106104295, black.
Taurine <=> L-Cysteate. L-Cysteate <=> Taurine + CO2 (R01682, EC 4.1.1.15, 4.1.1.29). Catalysed by glutamate decarboxylase: Gad1; sulfinoalanine decarboxylase / aspartate 1-decarboxylase: 106104295, black.
Mercaptopyruvate <=> L-Cysteine. L-Cysteine + 2-Oxoglutarate <=> Mercaptopyruvate + Glutamate (R00896, EC 2.6.1.1). Catalysed by aspartate aminotransferase, cytoplasmic: 106109929; aspartate aminotransferase, mitochondrial: Got2.
Phosphoenolpyruvate <=> Pyruvate. Nucleoside triphosphate + Pyruvate <=> NDP + Phosphoenolpyruvate (R02320, EC 2.7.1.40). Catalysed by pyruvate kinase: 106099724, 106103447, 106103448, 106103580.
2-Oxoglutarate <=> Succinyl-CoA. 2-Oxoglutarate + CoA + NAD+ <=> Succinyl-CoA + CO2 + NADH + H+ (R08549, EC 1.2.1.105). Catalysed by 2-oxoglutarate dehydrogenase E1 component: Nc73EF, 106105499; dihydrolipoyl dehydrogenase: DLDH; 2-oxoglutarate dehydrogenase E2 component (dihydrolipoamide succinyltransferase): 106100024, 106110426.
D-Glutamate <=> D-Glutamine. D-Glutamine + H2O <=> D-Glutamate + Ammonia (R01579, EC 3.5.1.2). Catalysed by glutaminase: GLS.
Desmosterol <=> Cholesterol. Cholesterol + NADP+ <=> Desmosterol + H+ + NADPH (R01457, EC 1.3.1.72). Catalysed by Delta24-sterol reductase: 106102515, 106111354.
7-Dehydrodesmosterol <=> 7-Dehydrocholesterol. 7-Dehydrodesmosterol + NADPH + H+ <=> 7-Dehydrocholesterol + NADP+ (R07507, EC 1.3.1.72). Catalysed by Delta24-sterol reductase: 106102515, 106111354.
Lathosterol <=> 5alpha-Cholesta-7,24-dien-3beta-ol. Lathosterol + NADP+ <=> 5alpha-Cholesta-7,24-dien-3beta-ol + NADPH + H+ (R05703, EC 1.3.1.72). Catalysed by Delta24-sterol reductase: 106102515, 106111354.
2-Methylpropanoyl-CoA <=> 2-Methylprop-2-enoyl-CoA. 2-Methylpropanoyl-CoA + Acceptor <=> 2-Methylprop-2-enoyl-CoA + Reduced acceptor (R02661, EC 1.3.8.1, 1.3.8.5, 1.3.8.7). Catalysed by butyryl-CoA dehydrogenase: Arc42; acyl-CoA dehydrogenase: Mcad; short-chain 2-methylacyl-CoA dehydrogenase: Acade.
2-Methylprop-2-enoyl-CoA <=> (S)-3-Hydroxyisobutyryl-CoA. 2-Methylprop-2-enoyl-CoA + H2O <=> (S)-3-Hydroxyisobutyryl-CoA (R04224, EC 4.2.1.17). Catalysed by enoyl-CoA hydratase: Echs1; enoyl-CoA hydratase / long-chain 3-hydroxyacyl-CoA dehydrogenase: Mtpalpha.
(S)-3-Hydroxyisobutyryl-CoA <=> (S)-3-Hydroxyisobutyrate. (S)-3-Hydroxyisobutyryl-CoA + H2O <=> CoA + (S)-3-Hydroxyisobutyrate (R05064, EC 3.1.2.4). Catalysed by 3-hydroxyisobutyryl-CoA hydrolase: Hibch.
(S)-3-Hydroxyisobutyrate <=> (S)-Methylmalonate semialdehyde. (S)-3-Hydroxyisobutyrate + NAD+ <=> (S)-Methylmalonate semialdehyde + NADH + H+ (R05066, EC 1.1.1.31). Catalysed by 3-hydroxyisobutyrate/3-hydroxypropionate dehydrogenase: hibadh.
(S)-Methylmalonate semialdehyde <=> Propanoyl-CoA. (S)-Methylmalonate semialdehyde + CoA + NAD+ <=> Propanoyl-CoA + CO2 + NADH + H+ (R00935, EC 1.2.1.27). Catalysed by malonate-semialdehyde dehydrogenase (acetylating) / methylmalonate-semialdehyde dehydrogenase: 106104420.
(S)-Methylmalonate semialdehyde <=> Methylmalonate. (S)-Methylmalonate semialdehyde + NAD+ + H2O <=> Methylmalonate + NADH + H+ (R03869, EC 1.2.1.3). Catalysed by aldehyde dehydrogenase (NAD+): Aldh-III, 106103574, 106103769, 106103807, 106103809, Aldh, 106106425, 106106668, 106106671; aldehyde dehydrogenase family 7 member A1: Aldh7A1.
(S)-Methylmalonate semialdehyde <=> L-3-Aminoisobutanoate. L-3-Aminoisobutanoate + 2-Oxoglutarate <=> (S)-Methylmalonate semialdehyde + L-Glutamate (R04188, EC 2.6.1.22). Catalysed by 4-aminobutyrate aminotransferase / (S)-3-amino-2-methylpropionate transaminase: Gabat.
2-Methylpropanoyl-CoA <=> [Dihydrolipoyllysine-residue (2-methylpropanoyl)transferase] S-(2-methylpropanoyl)dihydrolipoyllysine. 2-Methylpropanoyl-CoA + Enzyme N6-(dihydrolipoyl)lysine <=> CoA + [Dihydrolipoyllysine-residue (2-methylpropanoyl)transferase] S-(2-methylpropanoyl)dihydrolipoyllysine (R02662, EC 2.3.1.168). Catalysed by 2-oxoisovalerate dehydrogenase E2 component (dihydrolipoyl transacylase): Dbct.
(9Z,12Z,15Z)-Octadecatrienoic acid <=> Phosphatidylcholine. Phosphatidylcholine + H2O <=> 1-Acyl-sn-glycero-3-phosphocholine + (9Z,12Z,15Z)-Octadecatrienoic acid (R07859, EC 3.1.1.4). Catalysed by secretory phospholipase A2: 106102776, 106102902, 106103306, 106107748, 106110386, GXIVsPLA2 (106110740); phospholipase B1, membrane-associated: 106103538; calcium-independent phospholipase A2: iPLA2-VIA (106109842).
Phosphatidylcholine <=> Phosphatidate. Phosphatidylcholine + H2O <=> Phosphatidate + Choline (R01310, EC 3.1.4.4). Catalysed by phospholipase D1/2: Pld (106105657); phospholipase D3/4: 106105790.
Phosphatidylcholine <=> Phosphatidylserine. Phosphatidylcholine + L-Serine <=> Phosphatidylserine + Choline (R07377). Catalysed by phosphatidylserine synthase 1: l(3)77CDf (106099494).
Phenylpyruvate <=> 2-Hydroxyphenylacetate. Phenylpyruvate + Oxygen <=> 2-Hydroxyphenylacetate + CO2 (R01372, EC 1.13.11.27). Catalysed by 4-hydroxyphenylpyruvate dioxygenase: 106107525, 106107558.
Phenylpyruvate <=> 2-Hydroxy-3-phenylpropenoate (R01378, EC 5.3.2.1). Catalysed by phenylpyruvate tautomerase: Mif (106109840), 106110283.
L-Phenylalanine <=> Phenethylamine. L-Phenylalanine <=> Phenethylamine + CO2 (R00699, EC 4.1.1.28). Catalysed by aromatic-L-amino-acid/L-tryptophan decarboxylase: 106099638, amd.
L-Phenylalanine <=> L-Tyrosine. Tetrahydrobiopterin + L-Phenylalanine + Oxygen <=> Dihydrobiopterin + L-Tyrosine + H2O (R01795, EC 1.14.16.1). Catalysed by phenylalanine-4-hydroxylase: 106103393.
3-(4-Hydroxyphenyl)pyruvate <=> 2-Hydroxy-3-(4-hydroxyphenyl)propenoate (R03342, EC 5.3.2.1). Catalysed by phenylpyruvate tautomerase: Mif, 106110283.
Caffeate <=> Caffeoyl-CoA. ATP + Caffeate + CoA <=> AMP + Diphosphate + Caffeoyl-CoA (R01943, EC 6.2.1.12). Catalysed by 4-coumarate--CoA ligase: 106100674, 106100918, 106101037, 106101855, 106101856, 106101857, 106101858, 106101859, 106103941, 106107062, 106108772, 106108828, 106108891, 106108924, 106108963.
Ferulate <=> Feruloyl-CoA. ATP + Ferulate + CoA <=> AMP + Diphosphate + Feruloyl-CoA (R02194, EC 6.2.1.12). Catalysed by 4-coumarate--CoA ligase: 106100674, 106100918, 106101037, 106101855, 106101856, 106101857, 106101858, 106101859, 106103941, 106107062, 106108772, 106108828, 106108891, 106108924, 106108963.
Sinapate <=> Sinapoyl-CoA. ATP + Sinapate + CoA <=> AMP + Diphosphate + Sinapoyl-CoA (R02221, EC 6.2.1.12). Catalysed by 4-coumarate--CoA ligase: 106100674, 106100918, 106101037, 106101855, 106101856, 106101857, 106101858, 106101859, 106103941, 106107062, 106108772, 106108828, 106108891, 106108924, 106108963.
5-Hydroxyferulic acid <=> 5-Hydroxyferuloyl-CoA. 5-Hydroxyferulic acid + CoA + ATP <=> 5-Hydroxyferuloyl-CoA + AMP + Diphosphate (R06583, EC 6.2.1.12). Catalysed by 4-coumarate--CoA ligase: 106100674, 106100918, 106101037, 106101855, 106101856, 106101857, 106101858, 106101859, 106103941, 106107062, 106108772, 106108828, 106108891, 106108924, 106108963.
4-Coumaryl alcohol <=> p-Hydroxyphenyl lignin (R04007, EC 1.11.1.7). Catalysed by peroxiredoxin 6: Prx6a (106109009).
Coniferyl alcohol <=> Guaiacyl lignin (R02596, EC 1.11.1.7). Catalysed by peroxiredoxin 6: Prx6a.
Sinapyl alcohol <=> Syringyl lignin (R03919, EC 1.11.1.7). Catalysed by peroxiredoxin 6: Prx6a.
2,3-Bisphospho-D-glycerate <=> 2-Phospho-D-glycerate. 2,3-Bisphospho-D-glycerate + H2O <=> 2-Phospho-D-glycerate + Orthophosphate (R09532, EC 3.1.3.80). Catalysed by multiple inositol-polyphosphate phosphatase / 2,3-bisphosphoglycerate 3-phosphatase: 106105623, 106105624, 106107414, 106107576, 106109194.
D-Ribulose 5-phosphate <=> D-Ribulose. ATP + D-Ribulose <=> ADP + D-Ribulose 5-phosphate (R01526, EC 2.7.1.47). Catalysed by D-ribulokinase: 106109352.
GMP <=> GDP. GDP + H2O <=> GMP + Orthophosphate (R00328, EC 3.6.1.6). Catalysed by soluble calcium-activated nucleotidase 1: 106107309.
Guanosine 3'-diphosphate 5'-triphosphate <=> Guanosine 3',5'-bis(diphosphate). Guanosine 3'-diphosphate 5'-triphosphate + H2O <=> Guanosine 3',5'-bis(diphosphate) + Orthophosphate (R03409, EC 3.6.1.11). Catalysed by exopolyphosphatase: pn (106103076).
GDP <=> GTP. GTP + Pyruvate <=> GDP + Phosphoenolpyruvate (R00430, EC 2.7.1.40). Catalysed by pyruvate kinase: 106099724, 106103447, 106103448, 106103580.
GTP <=> 3',5'-Cyclic GMP. GTP <=> 3',5'-Cyclic GMP + Diphosphate (R00434, EC 4.6.1.1, 4.6.1.2). Catalysed by adenylate cyclase: 106100838; guanylate cyclase, other: Gyc88E (106102932), 106106188, 106107486, 106109318; adenylate cyclase 1: rut (106109142); adenylate cyclase 2: 106100281; adenylate cyclase 3: Ac3 (106099456); adenylate cyclase 5: 106099561; adenylate cyclase 8: Adcy8 (106111023); adenylate cyclase 9: Ac13E (106103338); adenylate cyclase 10: 106102599, DhpD (106104288); guanylate cyclase soluble subunit alpha: Gycalpha99B (106105603); guanylate cyclase soluble subunit beta: Gycbeta100B (106105621); atrial natriuretic peptide receptor 1: 106102138, Gcy (106104283).
3',5'-Cyclic GMP <=> GMP. 3',5'-Cyclic GMP + H2O <=> GMP (R01234, EC 3.1.4.17, 3.1.4.35). Catalysed by dual 3',5'-cyclic-AMP and -GMP phosphodiesterase 11: Pde11 (106105150); calcium/calmodulin-dependent 3',5'-cyclic nucleotide phosphodiesterase: Pde1c (106101389); retinal rod rhodopsin-sensitive cGMP 3',5'-cyclic phosphodiesterase subunit delta: PrBP (106103352); cGMP-specific 3',5'-cyclic phosphodiesterase, invertebrate: 106106443; cGMP-dependent 3',5'-cyclic phosphodiesterase: 106111500; cAMP and cAMP-inhibited cGMP 3',5'-cyclic phosphodiesterase 10: 106103955.
Xanthosine 5'-phosphate <=> Xanthosine. Xanthosine 5'-phosphate + H2O <=> Xanthosine + Orthophosphate (R02719, EC 3.1.3.5). Catalysed by 5'-nucleotidase: 106102830, Nt5b.
Xanthosine <=> Xanthine. Xanthosine + Orthophosphate <=> Xanthine + alpha-D-Ribose 1-phosphate (R02297, EC 2.4.2.1). Catalysed by purine-nucleoside phosphorylase: 106104657.
1,7-Dimethylxanthine <=> 1,7-Dimethyluric acid. 1,7-Dimethylxanthine + Oxygen + H2O <=> 1,7-Dimethyluric acid + Hydrogen peroxide (R07977, EC 1.17.3.2). Catalysed by xanthine dehydrogenase/oxidase: 106101429, 106101431, 106101450, 106101589, 106101627, 106101631, 106102803, 106102857, Xdh2, ry.
dGTP <=> dGMP. dGTP + H2O <=> dGMP + Diphosphate (R01855, EC 3.6.1.-). Catalysed by XTP/dITP diphosphohydrolase: 106099471.
Deoxyguanosine <=> dGMP. ATP + Deoxyguanosine <=> ADP + dGMP (R01967, EC 2.7.1.145). Catalysed by deoxynucleoside kinase: 106109692, 106111772.
Deoxyguanosine <=> dGMP. dGMP + H2O <=> Deoxyguanosine + Orthophosphate (R01968, EC 3.1.3.5, 3.1.3.89). Catalysed by 5'-nucleotidase: 106102830, Nt5b; 5'-deoxynucleotidase: 106100656.
Deoxyguanosine <=> Guanine. Deoxyguanosine + Orthophosphate <=> Guanine + 2-Deoxy-D-ribose 1-phosphate (R01969, EC 2.4.2.1). Catalysed by purine-nucleoside phosphorylase: 106104657.
Dihydrofolate <=> Folate. Dihydrofolate + NAD+ <=> Folate + NADH + H+ (R02235, EC 1.5.1.3). Catalysed by dihydrofolate reductase: Dhfr.
Folate <=> Tetrahydrofolate. Tetrahydrofolate + 2 NAD+ <=> Folate + 2 NADH + 2 H+ (R00937, EC 1.5.1.3). Catalysed by dihydrofolate reductase: Dhfr.
Tetrahydrofolate <=> 10-Formyltetrahydrofolate. 10-Formyltetrahydrofolate + NADP+ + H2O <=> Tetrahydrofolate + CO2 + NADPH + H+ (R00941, EC 1.5.1.6). Catalysed by formyltetrahydrofolate dehydrogenase: 106109249.
5,10-Methylenetetrahydrofolate <=> 5-Methyltetrahydrofolate. 5-Methyltetrahydrofolate + NADP+ <=> 5,10-Methylenetetrahydrofolate + NADPH + H+ (R01224, EC 1.5.1.20). Catalysed by methylenetetrahydrofolate reductase [NAD(P)H]: Sbat.
Folinic acid <=> 5,10-Methenyltetrahydrofolate. ATP + Folinic acid + H+ <=> ADP + Orthophosphate + 5,10-Methenyltetrahydrofolate (R02301, EC 6.3.3.2). Catalysed by 5-formyltetrahydrofolate cyclo-ligase: Mthfs (106102359).
Tetrahydrofolate <=> 10-Formyltetrahydrofolate. L-Methionyl-tRNA + 10-Formyltetrahydrofolate <=> Tetrahydrofolate + N-Formylmethionyl-tRNA (R03940, EC 2.1.2.9). Catalysed by methionyl-tRNA formyltransferase: 106103558.
Tetrahydrofolate <=> 5,10-Methenyltetrahydrofolate. 5'-Phosphoribosylglycinamide + 5,10-Methenyltetrahydrofolate + H2O <=> 5'-Phosphoribosyl-N-formylglycinamide + Tetrahydrofolate (R04326, EC 2.1.2.2). Catalysed by phosphoribosylamine--glycine ligase / phosphoribosylglycinamide formyltransferase / phosphoribosylformylglycinamidine cyclo-ligase: Gart.
Folate <=> Tetrahydrofolate. Tetrahydrofolate + 2 NADP+ <=> Folate + 2 NADPH + 2 H+ (R00940, EC 1.5.1.3). Catalysed by dihydrofolate reductase: Dhfr.
Dihydrofolate <=> Folate. Dihydrofolate + NADP+ <=> Folate + NADPH + H+ (R02236, EC 1.5.1.3). Catalysed by dihydrofolate reductase: Dhfr.
Methanethiol <=> Hydrogen sulfide. Methanethiol + Oxygen + H2O <=> Hydrogen sulfide + Formaldehyde + Hydrogen peroxide (R01851, EC 1.8.3.4). Catalysed by methanethiol oxidase: 106104659.
AMP <=> Adenosine. ATP + Adenosine <=> ADP + AMP (R00185, EC 2.7.1.20). Catalysed by adenosine kinase: Adk2 (106105232).
Adenosine <=> Adenine. Adenosine + Orthophosphate <=> Adenine + alpha-D-Ribose 1-phosphate (R01561, EC 2.4.2.1). Catalysed by purine-nucleoside phosphorylase: 106104657.
AMP <=> Adenine. AMP + Diphosphate <=> Adenine + 5-Phospho-alpha-D-ribose 1-diphosphate (R00190, EC 2.4.2.7). Catalysed by adenine phosphoribosyltransferase: Aprt (106110530).
P1,P4-Bis(5'-adenosyl)tetraphosphate <=> ATP. P1,P4-Bis(5'-adenosyl)tetraphosphate + H2O <=> ATP + AMP (R00184, EC 3.6.1.17). Catalysed by bis(5'-nucleosidyl)-tetraphosphatase: Apf (106102441).
ATP <=> 3',5'-Cyclic AMP. ATP <=> 3',5'-Cyclic AMP + Diphosphate (R00089, EC 4.6.1.1). Catalysed by adenylate cyclase: 106100838; adenylate cyclase 1: rut; adenylate cyclase 2: 106100281; adenylate cyclase 3: Ac3; adenylate cyclase 5: 106099561; adenylate cyclase 8: Adcy8; adenylate cyclase 9: Ac13E; adenylate cyclase 10: 106102599, DhpD.
3',5'-Cyclic AMP <=> AMP. 3',5'-Cyclic AMP + H2O <=> AMP (R00191, EC 3.1.4.17, 3.1.4.53). Catalysed by cAMP-specific phosphodiesterase 4: 106105459; dual 3',5'-cyclic-AMP and -GMP phosphodiesterase 11: Pde11; calcium/calmodulin-dependent 3',5'-cyclic nucleotide phosphodiesterase: Pde1c; cGMP-dependent 3',5'-cyclic phosphodiesterase: 106111500; high affinity cAMP-specific 3',5'-cyclic phosphodiesterase 7: 106101746; high affinity cAMP-specific and IBMX-insensitive 3',5'-cyclic phosphodiesterase 8: Pde8 (106102424); cAMP and cAMP-inhibited cGMP 3',5'-cyclic phosphodiesterase 10: 106103955.
dATP <=> dADP. dATP + Pyruvate <=> dADP + Phosphoenolpyruvate (R01138, EC 2.7.1.40). Catalysed by pyruvate kinase: 106099724, 106103447, 106103448, 106103580.
dADP <=> dAMP. ATP + dAMP <=> ADP + dADP (R01547, EC 2.7.4.3). Catalysed by adenylate kinase: 106105394, 106108070, Ak1, Ak2; adenylate kinase: Ak6; adenylate/nucleoside-diphosphate kinase: 106109261.
dAMP <=> Deoxyadenosine. dAMP + H2O <=> Deoxyadenosine + Orthophosphate (R02088, EC 3.1.3.5, 3.1.3.89). Catalysed by 5'-nucleotidase: 106102830, Nt5b; 5'-deoxynucleotidase: 106100656.
Deoxyadenosine <=> Deoxyinosine. Deoxyadenosine + H2O <=> Deoxyinosine + Ammonia (R02556, EC 3.5.4.4). Catalysed by adenosine deaminase CECR1: 106108042, Adgf.
Deoxyadenosine <=> Adenine. Deoxyadenosine + Orthophosphate <=> Adenine + 2-Deoxy-D-ribose 1-phosphate (R02557, EC 2.4.2.1). Catalysed by purine-nucleoside phosphorylase: 106104657.
dAMP <=> Deoxyadenosine. ATP + Deoxyadenosine <=> ADP + dAMP (R02089, EC 2.7.1.145). Catalysed by deoxynucleoside kinase: 106109692, 106111772.
Sulfite <=> Sulfate. Sulfite + Oxygen + H2O <=> Sulfate + Hydrogen peroxide (R00533, EC 1.8.3.1). Catalysed by sulfite oxidase: shop (106099309).
Hydrogen sulfide <=> S-Sulfanylglutathione. Hydrogen sulfide + Glutathione + Quinone <=> S-Sulfanylglutathione + Hydroquinone (R11929, EC 1.8.5.8). Catalysed by eukaryotic sulfide quinone oxidoreductase: Sqor (106107436).
S-Sulfanylglutathione <=> Sulfite. S-Sulfanylglutathione + Oxygen + H2O <=> Glutathione + Sulfite (R08678, EC 1.13.11.18). Catalysed by sulfur dioxygenase: 106108791.
1-(5'-Phosphoribosyl)-5-amino-4-imidazolecarboxamide <=> 5-Amino-4-imidazolecarboxyamide. 1-(5'-Phosphoribosyl)-5-amino-4-imidazolecarboxamide + Diphosphate <=> 5-Amino-4-imidazolecarboxyamide + 5-Phospho-alpha-D-ribose 1-diphosphate (R04378, EC 2.4.2.7). Catalysed by adenine phosphoribosyltransferase: Aprt.
Hypoxanthine <=> Deoxyinosine. Deoxyinosine + Orthophosphate <=> Hypoxanthine + 2-Deoxy-D-ribose 1-phosphate (R02748, EC 2.4.2.1). Catalysed by purine-nucleoside phosphorylase: 106104657.
IMP <=> GMP. IMP + Ammonia + NADP+ <=> GMP + NADPH + H+ (R01134, EC 1.7.1.7). Catalysed by GMP reductase: 106102854.
Dimethylallyl diphosphate <=> tRNA containing 6-isopentenyladenosine. Dimethylallyl diphosphate + tRNA adenine <=> Diphosphate + tRNA containing 6-isopentenyladenosine (R01122, EC 2.5.1.75). Catalysed by tRNA dimethylallyltransferase: 106100296.
3-Methyl-2-oxobutanoic acid <=> [Dihydrolipoyllysine-residue (2-methylpropanoyl)transferase] S-(2-methylpropanoyl)dihydrolipoyllysine. 3-Methyl-2-oxobutanoic acid + Enzyme N6-(lipoyl)lysine <=> [Dihydrolipoyllysine-residue (2-methylpropanoyl)transferase] S-(2-methylpropanoyl)dihydrolipoyllysine + CO2 (R01701, EC 1.2.4.4). Catalysed by 2-oxoisovalerate dehydrogenase E1 component subunit alpha: BckdhA; 2-oxoisovalerate dehydrogenase E1 component subunit beta: BckdhB.
2-Oxobutanoate <=> 2-(alpha-Hydroxypropyl)thiamine diphosphate. 2-Oxobutanoate + Thiamin diphosphate <=> 2-(alpha-Hydroxypropyl)thiamine diphosphate + CO2 (R10996, EC 1.2.4.4). Catalysed by 2-oxoisovalerate dehydrogenase E1 component subunit alpha: BckdhA; 2-oxoisovalerate dehydrogenase E1 component subunit beta: BckdhB.
2-(alpha-Hydroxypropyl)thiamine diphosphate <=> Enzyme N6-(S-propyldihydrolipoyl)lysine. 2-(alpha-Hydroxypropyl)thiamine diphosphate + Enzyme N6-(lipoyl)lysine <=> Enzyme N6-(S-propyldihydrolipoyl)lysine + Thiamin diphosphate (R10997, EC 1.2.4.4). Catalysed by 2-oxoisovalerate dehydrogenase E1 component subunit alpha: BckdhA; 2-oxoisovalerate dehydrogenase E1 component subunit beta: BckdhB.
(S)-3-Methyl-2-oxopentanoic acid <=> [Dihydrolipoyllysine-residue (2-methylpropanoyl)transferase] S-(2-methylbutanoyl)dihydrolipoyllysine. (S)-3-Methyl-2-oxopentanoic acid + Enzyme N6-(lipoyl)lysine <=> [Dihydrolipoyllysine-residue (2-methylpropanoyl)transferase] S-(2-methylbutanoyl)dihydrolipoyllysine + CO2 (R04225, EC 1.2.4.4). Catalysed by 2-oxoisovalerate dehydrogenase E1 component subunit alpha: BckdhA; 2-oxoisovalerate dehydrogenase E1 component subunit beta: BckdhB.
(S)-2-Methylbutanoyl-CoA <=> [Dihydrolipoyllysine-residue (2-methylpropanoyl)transferase] S-(2-methylbutanoyl)dihydrolipoyllysine. (S)-2-Methylbutanoyl-CoA + Enzyme N6-(dihydrolipoyl)lysine <=> CoA + [Dihydrolipoyllysine-residue (2-methylpropanoyl)transferase] S-(2-methylbutanoyl)dihydrolipoyllysine (R03174, EC 2.3.1.168). Catalysed by 2-oxoisovalerate dehydrogenase E2 component (dihydrolipoyl transacylase): Dbct.
D-Fructose <=> D-Fructose 6-phosphate. ATP + D-Fructose <=> ADP + D-Fructose 6-phosphate (R00760, EC 2.7.1.1). Catalysed by hexokinase: Hex-A.
D-Fructose 1-phosphate <=> Glycerone phosphate. D-Fructose 1-phosphate <=> Glycerone phosphate + D-Glyceraldehyde (R02568, EC 4.1.2.13). Catalysed by fructose-bisphosphate aldolase, class I: 106108547, 106108576.
alpha-D-Glucose <=> beta-D-Glucose (R01602, EC 5.1.3.3). Catalysed by aldose 1-epimerase: 106101757, 106105532.
beta-D-Glucose <=> beta-D-Glucose 6-phosphate. ATP + beta-D-Glucose <=> ADP + beta-D-Glucose 6-phosphate (R01600, EC 2.7.1.1). Catalysed by hexokinase: Hex-A.
beta-D-Glucose <=> beta-D-Glucose 6-phosphate. beta-D-Glucose + ADP <=> beta-D-Glucose 6-phosphate + AMP (R09086, EC 2.7.1.147). Catalysed by ADP-dependent glucokinase: 106101577.
alpha-D-Glucose 6-phosphate <=> alpha-D-Glucose. alpha-D-Glucose 6-phosphate + H2O <=> alpha-D-Glucose + Orthophosphate (R01788, EC 3.1.3.9). Catalysed by glucose-6-phosphatase: G6P (106101940).
CMP <=> Cytidine. CMP + H2O <=> Cytidine + Orthophosphate (R00511, EC 3.1.3.5, 3.1.3.91). Catalysed by 5'-nucleotidase: 106102830, Nt5b; 7-methylguanosine nucleotidase: cN-IIIB (106105011).
Cytidine <=> Uridine. Cytidine + H2O <=> Uridine + Ammonia (R01878, EC 3.5.4.5). Catalysed by cytidine deaminase: 106110849.
Malonate <=> Malonyl-CoA. ATP + Malonate + CoA <=> AMP + Diphosphate + Malonyl-CoA (R12300, EC 6.2.1.76, 6.2.1.-). Catalysed by malonyl-CoA/methylmalonyl-CoA synthetase: Acsf3.
Uracil <=> Pseudouridine 5'-phosphate. Uracil + D-Ribose 5-phosphate <=> Pseudouridine 5'-phosphate + H2O (R01055, EC 4.2.1.70). Catalysed by pseudouridylate synthase / pseudouridine kinase: 106107941.
CMP <=> Cytidine. ATP + Cytidine <=> ADP + CMP (R00513, EC 2.7.1.48). Catalysed by uridine kinase: l(2)k01209 (106101672), Uck (106108124).
CMP <=> Cytidine. UTP + Cytidine <=> UDP + CMP (R00516). Catalysed by uridine kinase: l(2)k01209, Uck.
CMP <=> Cytidine. GTP + Cytidine <=> GDP + CMP (R00517, EC 2.7.1.48). Catalysed by uridine kinase: l(2)k01209, Uck.
CMP <=> Cytidine. dATP + Cytidine <=> dADP + CMP (R01548). Catalysed by uridine kinase: l(2)k01209, Uck.
CMP <=> Cytidine. dGTP + Cytidine <=> dGDP + CMP (R02091). Catalysed by uridine kinase: l(2)k01209, Uck.
CMP <=> Cytidine. dCTP + Cytidine <=> dCDP + CMP (R02371). Catalysed by uridine kinase: l(2)k01209, Uck.
CMP <=> Cytidine. dUTP + Cytidine <=> dUDP + CMP (R02372). Catalysed by uridine kinase: l(2)k01209, Uck.
CDP <=> CMP. ATP + CMP <=> ADP + CDP (R00512, EC 2.7.4.14). Catalysed by UMP-CMP kinase: Dak1.
dUDP <=> dUMP. ATP + dUMP <=> ADP + dUDP (R02098, EC 2.7.4.9). Catalysed by dTMP kinase: 106107385.
dUMP <=> dCMP. dCMP + H2O <=> dUMP + Ammonia (R01663, EC 3.5.4.12). Catalysed by dCMP deaminase: 106105458.
D-Proline <=> 1-Pyrroline-2-carboxylate. D-Proline + Oxygen <=> 1-Pyrroline-2-carboxylate + Hydrogen peroxide (R02894, EC 1.4.3.3). Catalysed by D-amino-acid oxidase: Daao2.
L-Serine <=> L-Cysteine. L-Serine + Hydrogen sulfide <=> L-Cysteine + H2O (R00891, EC 4.2.1.22). Catalysed by cystathionine beta-synthase: 106101132.
L-Serine <=> 5,10-Methylenetetrahydromethanopterin. L-Serine + 5,6,7,8-Tetrahydromethanopterin <=> 5,10-Methylenetetrahydromethanopterin + Glycine + H2O (R09099, EC 2.1.2.1). Catalysed by glycine hydroxymethyltransferase: Shmt.
UDP-N-acetyl-alpha-D-glucosamine <=> Chitin. UDP-N-acetyl-alpha-D-glucosamine + Chitin <=> UDP + Chitin (R02335, EC 2.4.1.16). Catalysed by chitin synthase: kkv (106099671), 106099845.
Chitin <=> N-Acetyl-D-glucosamine. Chitin + H2O <=> N-Acetyl-D-glucosamine + Chitin (R01206, EC 3.2.1.14). Catalysed by chitinase: 106101866, 106101868, 106101901, 106103197, Cht5 (106104249), Cht7 (106107308), ChiR1 (106109166), Chi-h (106110170), Cht11 (106111466).
Chitin <=> Chitobiose. Chitin + H2O <=> Chitobiose + Chitin (R02334, EC 3.2.1.14). Catalysed by chitinase: 106101866, 106101868, 106101901, 106103197, Cht5, Cht7, ChiR1, Chi-h, Cht11.
Chitobiose <=> N-Acetyl-D-glucosamine. Chitobiose + H2O <=> 2 N-Acetyl-D-glucosamine (R00022, EC 3.2.1.52). Catalysed by hexosaminidase: 106102486, 106102487, Hexo1, Hexo2.
Uroporphyrinogen I <=> Coproporphyrinogen I. Uroporphyrinogen I <=> Coproporphyrinogen I + 4 CO2 (R04972, EC 4.1.1.37). Catalysed by uroporphyrinogen decarboxylase: Urod.
Heme <=> Biliverdin. Heme + 3 [Reduced NADPH---hemoprotein reductase] + 3 Oxygen <=> Biliverdin + CO + Fe2+ + 3 [Oxidized NADPH---hemoprotein reductase] + 3 H2O (R00311, EC 1.14.14.18). Catalysed by heme oxygenase 2: Ho (106103216).
Heme <=> Cytochrome c. Cytochrome c <=> Apocytochrome c + Heme (R02480, EC 4.4.1.17). Catalysed by cytochrome c heme-lyase: Cchl (106105568).
Heme <=> Heme O. Heme + H2O + trans,trans-Farnesyl diphosphate <=> Heme O + Diphosphate (R07411, EC 2.5.1.141). Catalysed by heme o synthase: Cox10 (106104757).
Heme O <=> Heme A. Heme O + H2O + 2 Acceptor <=> Heme A + 2 Reduced acceptor (R07412, EC 1.17.99.9). Catalysed by heme a synthase: 106109909.
L-Proline <=> Hydroxyproline. L-Proline + 2-Oxoglutarate + Oxygen <=> Hydroxyproline + Succinate + CO2 (R01252, EC 1.14.11.2). Catalysed by prolyl 4-hydroxylase: PH4alphaEFB (106106430), 106106432, 106106613, 106106614.
Hydroxyproline <=> L-1-Pyrroline-3-hydroxy-5-carboxylate. Hydroxyproline + NAD+ <=> L-1-Pyrroline-3-hydroxy-5-carboxylate + NADH + H+ (R03291, EC 1.5.1.2). Catalysed by pyrroline-5-carboxylate reductase: P5cr, 106111312.
Hydroxyproline <=> L-1-Pyrroline-3-hydroxy-5-carboxylate. Hydroxyproline + NADP+ <=> L-1-Pyrroline-3-hydroxy-5-carboxylate + NADPH + H+ (R03293, EC 1.5.1.2). Catalysed by pyrroline-5-carboxylate reductase: P5cr, 106111312.
alpha-D-Ribose 1-phosphate <=> D-Ribose 5-phosphate (R01057, EC 5.4.2.2, 5.4.2.7). Catalysed by phosphoglucomutase: Pgm1; phosphoglucomutase / phosphopentomutase: Pgm2a.
UMP <=> Uridine. UMP + H2O <=> Uridine + Orthophosphate (R00963, EC 3.1.3.5). Catalysed by 5'-nucleotidase: 106102830, Nt5b.
UMP <=> Uridine. UTP + Uridine <=> UDP + UMP (R00967). Catalysed by uridine kinase: l(2)k01209, Uck.
UMP <=> Uridine. GTP + Uridine <=> GDP + UMP (R00968, EC 2.7.1.48). Catalysed by uridine kinase: l(2)k01209, Uck.
UMP <=> Uridine. ITP + Uridine <=> IDP + UMP (R00970). Catalysed by uridine kinase: l(2)k01209, Uck.
UMP <=> Uridine. dGTP + Uridine <=> dGDP + UMP (R01880). Catalysed by uridine kinase: l(2)k01209, Uck.
UMP <=> Uridine. dTTP + Uridine <=> dTDP + UMP (R02097). Catalysed by uridine kinase: l(2)k01209, Uck.
UMP <=> Uridine. dCTP + Uridine <=> dCDP + UMP (R02327). Catalysed by uridine kinase: l(2)k01209, Uck.
UMP <=> Uridine. dUTP + Uridine <=> dUDP + UMP (R02332). Catalysed by uridine kinase: l(2)k01209, Uck.
Riboflavin <=> FMN. FMN + H2O <=> Riboflavin + Orthophosphate (R00548, EC 3.1.3.2). Catalysed by low molecular weight phosphotyrosine protein phosphatase: 106099324; lysosomal acid phosphatase: 106099600, 106099648, 106103377, 106109000, 106111125.
Thiamin diphosphate <=> Thiamin monophosphate. Thiamin diphosphate + H2O <=> Thiamin monophosphate + Orthophosphate (R00615, EC 3.6.1.15). Catalysed by nucleoside-triphosphatase: 106107262.
Thiamin diphosphate <=> Thiamin triphosphate. Thiamin diphosphate + ADP <=> Thiamin triphosphate + AMP (R11319, EC 2.7.4.3). Catalysed by adenylate kinase: 106105394, 106108070, Ak1, Ak2.
1-Phosphatidyl-D-myo-inositol <=> Inositol 1-phosphate. 1-Phosphatidyl-D-myo-inositol + H2O <=> Inositol 1-phosphate + 1,2-Diacyl-sn-glycerol (R03332, EC 3.1.4.11). Catalysed by phosphatidylinositol phospholipase C, gamma-1: sl; phosphatidylinositol phospholipase C, beta: norpA; phosphatidylinositol phospholipase C, epsilon: 106107515.
Inositol 1-phosphate <=> myo-Inositol. Inositol 1-phosphate + H2O <=> myo-Inositol + Orthophosphate (R01185, EC 3.1.3.25). Catalysed by myo-inositol-1(or 4)-monophosphatase: 106107092.
myo-Inositol <=> 2,4,6/3,5-Pentahydroxycyclohexanone. myo-Inositol + NAD+ <=> 2,4,6/3,5-Pentahydroxycyclohexanone + NADH + H+ (R01183, EC 1.1.1.18). Catalysed by myo-inositol 2-dehydrogenase / D-chiro-inositol 1-dehydrogenase: 106100408.
myo-Inositol + CDP-diacylglycerol <=> 1-Phosphatidyl-D-myo-inositol. CDP-diacylglycerol + myo-Inositol <=> CMP + 1-Phosphatidyl-D-myo-inositol (R01802, EC 2.7.8.11). Catalysed by CDP-diacylglycerol--inositol 3-phosphatidyltransferase: Pis (106108851).
1-Phosphatidyl-D-myo-inositol <=> 1-Phosphatidyl-1D-myo-inositol 3-phosphate. ATP + 1-Phosphatidyl-D-myo-inositol <=> ADP + 1-Phosphatidyl-1D-myo-inositol 3-phosphate (R03362, EC 2.7.1.137). Catalysed by phosphatidylinositol 3-kinase: Pi3K59F (106106456).
1-Phosphatidyl-D-myo-inositol <=> 1-Phosphatidyl-1D-myo-inositol 3-phosphate. 1-Phosphatidyl-1D-myo-inositol 3-phosphate + H2O <=> 1-Phosphatidyl-D-myo-inositol + Orthophosphate (R03363, EC 3.1.3.67). Catalysed by phosphatidylinositol-3,4,5-trisphosphate 3-phosphatase and dual-specificity protein phosphatase PTEN: Pten (106110694).
